One subsystem of Mycoplasmoidaceae_MAG_02_testmultiplegenomes (TheMEMOLab/SalmonMicrobialGenomeAtlas_SMGA), a genome-scale metabolic model of an organism or community that the file does not name: 3 reactions.

1. Porphobilinogen Synthase, EC 4.2.1.24
   2 5-Amino-4-oxopentanoate => 2 H2O + H+ + Porphobilinogen  (cytosol)

2. Hydroxymethylbilane Synthase, EC 2.5.1.61, 4.3.1.8
   H2O + 4 Porphobilinogen => Hydroxymethylbilane + 4 Ammonium  (cytosol)

3. Uroporphyrinogen-Iii Synthase, EC 4.2.1.75
   Hydroxymethylbilane => H2O + Uroporphyrinogen III  (cytosol)

Subsystem: Heme synthesis